Inositol phosphate metabolism in an organism or community that the file does not name
Subsystem of SRR9275321.asm1 (Gibbons-Lab/2021_microbiome_course_data), a genome-scale metabolic model of an organism or community that the file does not name. It holds 3 reactions and 2 genes.
The model file names no subsystems; reactions are grouped by the subsystem or pathway that their identifiers have in BiGG, VMH, KEGG or MetaCyc, so a group may be only a fragment of its pathway.

1. Myo Inositol 1 phosphate synthase, EC 5.5.1.4
   D-Glucose 6-phosphate -> 1D-myo-Inositol 1-phosphate  (cytosol)
   Genes: k141_8_8

2. 1D-myo-inositol-3-phosphate lyase (isomerizing), EC 5.5.1.4
   D-Glucose 6-phosphate <-> 1D-myo-Inositol 3-phosphate  (cytosol)
   Genes: k141_8_8

3. 1D-myo-Inositol 3-phosphate phosphohydrolase, EC 3.1.3.25
   H2O + 1D-myo-Inositol 3-phosphate -> Myo-Inositol + Phosphate  (cytosol)
   Genes: k141_33_128